AGORA2 Streptococcus pneumoniae GA17301: NAD metabolism
Organism: Streptococcus pneumoniae GA17301
11 reactions and 9 genes.

reaction | equation | compartment | EC | gene rule | PMID
NADK: NAD Kinase | ATP + NAD+ -> ADP + H+ + NADP+ | cytosol | 2.7.1.23 | CN45_RS08420 | -
NADK2: NAD kinase (dTTP) | dTTP + NAD+ -> dTDP + H+ + NADP+ | cytosol | 2.7.1.23 | CN45_RS08420 | -
NNDPR: Nicotinate-Nucleotide Diphosphorylase (Carboxylating) | 2 H+ + 5-Phospho-alpha-D-ribose 1-diphosphate + quinolinate(2-) -> CO2 + Nicotinate D-ribonucleotide + Diphosphate | cytosol | 2.4.2.19 | 760785.3.1991.peg | -
NNATr: Nicotinate-Nucleotide Adenylyltransferase | ATP + H+ + Nicotinate D-ribonucleotide -> Deamino-NAD+ + Diphosphate | cytosol | 2.7.7.1, 2.7.7.18 | 760785.3.1733_4.peg | -
NADS1: NAD synthase (nh3) | ATP + Deamino-NAD+ + Ammonium -> AMP + H+ + NAD+ + Diphosphate | cytosol | 6.3.1.5, 6.3.5.1 | 760785.3.1368.peg | -
NNDMBRT: Nicotinate-nucleotide dimethylbenzimidazole phosphoribosyltransferase | 5,6-Dimethylbenzimidazole + Nicotinate D-ribonucleotide -> N1-(5-Phospho-alpha-D-ribosyl)-5,6-dimethylbenzimidazole + H+ + Nicotinate | cytosol | 2.4.2.21 | - | -
NAPRT: NAPRTase | H+ + Nicotinate + 5-Phospho-alpha-D-ribose 1-diphosphate -> Nicotinate D-ribonucleotide + Diphosphate | cytosol | 2.4.2.11 | CN45_RS09690 | -
NP1_r: nucleotide phosphatase | H+ + Nicotinate + alpha-D-Ribose 1-phosphate <-> Nicotinate D-ribonucleoside + phosphate | cytosol | 2.4.2.1 | CN45_RS07010 or CN45_RS07025 | -
NPR: NADH peroxidase | Hydrogen peroxide + H+ + NADH -> 2 H2O + NAD+ | cytosol | - | CN45_RS09920 | -
PNP: Purine-Nucleoside Phosphorylase | phosphate + N-Ribosylnicotinamide <-> H+ + Nicotinamide + alpha-D-Ribose 1-phosphate | cytosol | 2.4.2.-, 2.4.2.1 | (CN45_RS07010 or CN45_RS07025) or CN45_RS07010 | -
NNAM: nicotinamidase | H2O + Nicotinamide -> Nicotinate + Ammonium | cytosol | 3.5.1.19 | CN45_RS10705 | -

Genes: CN45_RS08420, 760785.3.1368.peg, CN45_RS09690, CN45_RS10705, 760785.3.1733_4.peg, 760785.3.1991.peg, CN45_RS07010, CN45_RS07025, CN45_RS09920